AGORA2 Streptococcus agalactiae A909: Thiamine metabolism
Organism: Streptococcus agalactiae A909
10 reactions and 11 genes.

- Adenylyl-[ThiS protein] + S-sulfanylcysteine-[IscS protein] + Nicotinamide adenine dinucleotide phosphate - reduced <-> AMP + HS-[IscS protein] + Nicotinamide adenine dinucleotide phosphate + Thiocarboxy-[ThiS protein] in the cytosol. tRNA uracil 4-sulfurtransferase, encoded by 205921.4.1354_15.peg.
- ATP + L-cysteine + 1-deoxy-D-xylulose 5-phosphate + L-tyrosine -> 4-Hydroxy-benzyl alcohol + 4-Methyl-5-(2-phosphoethyl)-thiazole + L-alanine + AMP + Carbon dioxide + Water + proton + Diphosphate in the cytosol. thiazole phosphate synthesis, encoded by unknown gene and g.352.peg.480 and unknown genes.
- 2-Methyl-4-amino-5-hydroxymethylpyrimidine diphosphate + 4-Methyl-5-(2-phosphoethyl)-thiazole + proton -> Diphosphate + Thiamin monophosphate in the cytosol. thiamine-phosphate diphosphorylase (EC 2.5.1.3), encoded by 205921.3.peg.862.
- ATP + Thiamin monophosphate -> ADP + Thiamine diphosphate in the cytosol. thiamine-phosphate kinase (EC 2.7.4.16), encoded by g.352.peg.857.
- 2-Methyl-4-amino-5-hydroxymethylpyrimidine diphosphate + 4-Methyl-5-[2-(phosphonooxy)ethyl]-1,3-thiazole-2-carboxylate + 2 proton <-> Carbon dioxide + Diphosphate + Thiamin monophosphate in the cytosol. Thiamine-phosphate diphosphorylase, encoded by 205921.4.907_5.peg.
- ATP + Thiamin -> AMP + proton + Thiamine diphosphate in the cytosol. Thiamin Pyrophosphokinase (Ec 2.7.6.2), encoded by g.352.peg.355.
- Water + Thiamin -> 4-Amino-5-hydroxymethyl-2-methylpyrimidine + 4-Methyl-5-(2-hydroxyethyl)-thiazole + proton in the cytosol. thiaminase (EC 3.5.99.2), encoded by g.352.peg.2115 or g.352.peg.1636.
- 4-Amino-5-hydroxymethyl-2-methylpyrimidine + ATP -> 4-Amino-2-methyl-5-phosphomethylpyrimidine + ADP + proton in the cytosol. hydroxymethylpyrimidine kinase (ATP) (EC 2.7.1.49), encoded by 205921.3.peg.860.
- 4-Amino-2-methyl-5-phosphomethylpyrimidine + ATP -> 2-Methyl-4-amino-5-hydroxymethylpyrimidine diphosphate + ADP in the cytosol. phosphomethylpyrimidine kinase (EC 2.7.4.7), encoded by 205921.4.905_18.peg.
- 4-Methyl-5-(2-hydroxyethyl)-thiazole + ATP -> 4-Methyl-5-(2-phosphoethyl)-thiazole + ADP + proton in the cytosol. hydroxyethylthiazole kinase (EC 2.7.1.50), encoded by g.352.peg.2008.

Genes: g.352.peg.2008, 205921.3.peg.860, 205921.4.905_18.peg, 205921.4.1354_15.peg, g.352.peg.480, g.352.peg.355, g.352.peg.2115, g.352.peg.1636, g.352.peg.857, 205921.3.peg.862, 205921.4.907_5.peg